Nucleotide excision repair - Staphylococcus aureus subsp. aureus ST228/10497 (MRSA)
KEGG pathway sauj03420
Organism: Staphylococcus aureus subsp. aureus ST228/10497 (MRSA) (Prokaryotes > Bacteria > Bacilli > Staphylococcus)
The steps and any description are KEGG's general ones. This genome's genes are matched to them by orthology.
Class: Genetic Information Processing > Replication and repair

Nucleotide excision repair (NER) is a mechanism to recognize and repair bulky DNA damage caused by compounds, environmental carcinogens, and exposure to UV-light. In humans hereditary defects in the NER pathway are linked to at least three diseases: xeroderma pigmentosum (XP), Cockayne syndrome (CS), and trichothiodystrophy (TTD). The repair of damaged DNA involves at least 30 polypeptides within two different sub-pathways of NER known as transcription-coupled repair (TCR-NER) and global genome repair (GGR-NER). TCR refers to the expedited repair of lesions located in the actively transcribed strand of genes by RNA polymerase II (RNAP II). In GGR-NER the first step of damage recognition involves XPC-hHR23B complex together with XPE complex (in prokaryotes, uvrAB complex). The following steps of GGR-NER and TCR-NER are similar.

Genes:
- mfd (SAI2T2_1003740): Transcription-repair coupling factor [K03723; EC 5.6.2.4]
- SAI2T2_1005940: Excinuclease ABC, A subunit [K03701]
- uvrB (SAI2T2_1005930): UvrABC system protein B [K03702]
- uvrC (SAI2T2_1008170): UvrABC system protein C [K03703]
- SAI2T2_1014460: ATP-dependent DNA helicase PcrA [K03657; EC 5.6.2.4]
- polA (SAI2T2_1012320): DNA polymerase [K02335; EC 2.7.7.7]
- ligA (SAI2T2_1014450): DNA ligase [K01972; EC 6.5.1.2]
